Lipopolysaccharide biosynthesis in Mycobacterium bohemicum
Subsystem of 56425.4 (emmamglass/ProbioticsAndWomensHealth), a genome-scale metabolic model of Mycobacterium bohemicum. It holds 6 reactions and 7 genes.
The model file names no subsystems; reactions are grouped by the subsystem or pathway that their identifiers have in BiGG, VMH, KEGG or MetaCyc, so a group may be only a fragment of its pathway.
Gene identifiers with a prefix, such as bacc:BRDCF_p905, appear to be sequence matches in KEGG and can belong to other species.

reaction | equation | compartment | EC | gene rule | PMID
Udp-2,3-Bis(3-Hydroxytetradecanoyl)Glucosamine:2,3-Bis-(3-Hydroxytetradecanoyl)-Alpha-D-Glucosaminyl-1-Phosphate 2,3-Bis(3-Hydroxytetradecanoyl)-Glucosaminyltransferase | UDP-2,3-bis(3-hydroxytetradecanoyl)glucosamine + Lipid X <=> Lipid A disaccharide + UDP | cytosol | 2.4.1.182 | bacc:BRDCF_p905 | -
Lipid-A 4'-Kinase | ATP + Lipid A disaccharide <=> Lipid IV(A) + ADP + H+ | cytosol | 2.7.1.130 | nco:AAW31_10885 | -
sedoheptulose 7-phosphate isomerase | Sedoheptulose7-phosphate <=> D-Glycero-D-manno-heptose7-phosphate | cytosol | 5.3.1.28 | mfj:MFLOJ_46250 or mid:MIP_05346 or svi:Svir_08100 | -
D-glycero-alpha-D-manno-heptose 7-phosphate aldose-ketose-isomerase | Sedoheptulose7-phosphate <=> (5R)-5-[(1R)-1-hydroxy-2-(phosphonatooxy)ethyl]-alpha-D-lyxopyranose | cytosol | 5.3.1.28 | mfj:MFLOJ_46250 or mid:MIP_05346 or svi:Svir_08100 | -
ATP:D-glycero-alpha-D-manno-heptose 7-phosphate 1-phosphotransferase | ATP + (5R)-5-[(1R)-1-hydroxy-2-(phosphonatooxy)ethyl]-alpha-D-lyxopyranose <=> (5R)-5-[(1R)-1-hydroxy-2-(phosphonatooxy)ethyl]-1-O-phosphonato-alpha-D-lyxopyranose + ADP + H+ | cytosol | 2.7.1.168 | mpa:MAP_0935 | -
LAUROYLACYLTRAN-RXN | kdo2-lipid iva + Dodecanoyl-ACP <=> Lauroyl-KDO2-lipid IV(A) + ACP | cytosol | 2.3.1.-, 2.3.1.241 | glo:Glov_2207 | -